Fructose and mannose metabolism in Helicobacter pylori CPY1962
Subsystem of AGORA2 Helicobacter pylori CPY1962, a genome-scale metabolic model of Helicobacter pylori CPY1962, version 2.01. It holds 9 reactions and 11 genes.
Reactions are grouped by the subsystem they have in other AGORA2 strains.

1. Mannose-1-Phosphate Guanylyltransferase (GDP), EC 2.7.7.22
   GDP + H+ + D-Mannose 1-phosphate -> GDP-alpha-D-mannose(2-) + phosphate  (cytoplasm)
   Genes: AYS26_RS07525 or AYS26_RS07525
   Rhea 12908; KEGG R00883; MetaNetX MNXR101376

2. GDP-D-Mannose Dehydratase, EC 4.2.1.47
   GDP-alpha-D-mannose(2-) -> GDP-4-dehydro-6-deoxy-alpha-D-mannose(2-) + H2O  (cytoplasm)
   Genes: WP_000659888.1 or AYS26_RS07520
   Rhea 23823; KEGG R00888; MetaNetX MNXR100377

3. GDP-L-Fucose Synthase, EC 1.1.1.271
   GDP-4-dehydro-6-deoxy-alpha-D-mannose(2-) + H+ + NADPH -> GDP-L-fucose(2-) + NADP+  (cytoplasm)
   Genes: AYS26_RS07515
   Rhea 18888; KEGG R05692; MetaNetX MNXR100108

4. Phosphomannomutase, EC 5.4.2.8
   D-Mannose 1-phosphate <-> D-Mannose 6-phosphate  (cytoplasm)
   Genes: AYS26_RS07185
   Rhea 11143; KEGG R01818; MetaNetX MNXR101729

5. Mannose-6-Phosphate Isomerase, EC 5.3.1.8
   D-Mannose 6-phosphate <-> D-Fructose 6-phosphate  (cytoplasm)
   Genes: AYS26_RS07525
   KEGG R01819; MetaNetX MNXR101382

6. salicylaldehyde:NAD+ oxidoreductase
   H2O + NAD+ + Salicylaldehyde <-> 2 H+ + NADH + Salicylic acid, o-Hydroxybenzoic acid  (cytoplasm)
   Genes: AYS26_RS06735 or WP_000860972.1

7. xylose isomerase, EC 5.3.1.5
   D-glucose <-> D-Fructose  (cytoplasm)
   Genes: AYS26_RS06625 or WP_000957603.1
   MetaNetX MNXR93649

8. Ketohexokinase, EC 2.7.1.3
   ATP + D-Fructose -> ADP + D-Fructose 1-phosphate + H+  (cytoplasm)
   Genes: WP_025446455.1
   Rhea 18148; KEGG R00866; MetaNetX MNXR100936

9. D-Fructose 1-Phosphate D-Glyceraldehyde-3-Phosphate-Lyase, EC 4.1.2.13
   D-Fructose 1-phosphate <-> Dihydroxyacetone phosphate + D-Glyceraldehyde  (cytoplasm)
   Genes: AYS26_RS01890
   Rhea 30854; KEGG R02568; MetaNetX MNXR99460

Genes: AYS26_RS01890, AYS26_RS07515, WP_000659888.1, AYS26_RS07520, WP_025446455.1, AYS26_RS07525, AYS26_RS07185, AYS26_RS06735, WP_000860972.1, AYS26_RS06625, WP_000957603.1